One subsystem of EMBL GEMs Anaerotignum propionicum DSM 1682 X2, a genome-scale metabolic model of Anaerotignum propionicum DSM 1682 X2: 23 reactions and 32 genes.
The model file names no subsystems; reactions are grouped by the subsystem or pathway that their identifiers have in BiGG, VMH, KEGG or MetaCyc, so a group may be only a fragment of its pathway.

1. Alcohol dehydrogenase (ethanol, NADP), EC 1.1.1.1, 1.1.1.184, 1.1.1.2
   Ethanol + Nicotinamide adenine dinucleotide phosphate <-> Acetaldehyde + H+ + Nicotinamide adenine dinucleotide phosphate - reduced  (cytosol)
   Genes: WP_066046859.1 or WP_082754410.1

2. Enolase, EC 4.2.1.11
   D-Glycerate 2-phosphate <-> H2O + Phosphoenolpyruvate  (cytosol)
   Genes: WP_066052244.1

3. Pyruvate kinase, EC 2.7.1.40
   ADP + H+ + Phosphoenolpyruvate -> ATP + Pyruvate  (cytosol)
   Genes: WP_066052002.1

4. L-lactate dehydrogenase, EC 1.1.1.27
   L-Lactate + Nicotinamide adenine dinucleotide <-> H+ + Nicotinamide adenine dinucleotide - reduced + Pyruvate  (cytosol)
   Genes: WP_066046593.1

5. Pyruvate dehydrogenase, EC 2.3.1.12
   Coenzyme A + Nicotinamide adenine dinucleotide + Pyruvate -> Acetyl-CoA + CO2 + Nicotinamide adenine dinucleotide - reduced  (cytosol)
   Genes: WP_066048623.1 and WP_066053722.1 and WP_066054011.1 and WP_082754337.1

6. Glucose-1-phosphatase, EC 3.1.3.10
   D-Glucose 1-phosphate + H2O -> D-Glucose + Phosphate  (periplasm)

7. Glycine-cleavage complex, EC 1.8.1.4
   Nicotinamide adenine dinucleotide + Dihydrolipolprotein -> H+ + Nicotinamide adenine dinucleotide - reduced + Lipoylprotein  (cytosol)
   Genes: WP_066051871.1 or WP_066053722.1

8. Phosphoglycerate mutase, EC 5.4.2.12
   D-Glycerate 2-phosphate <-> 3-Phospho-D-glycerate  (cytosol)
   Genes: WP_066049587.1 or WP_066052246.1 or WP_066052346.1

9. Phosphoglycerate kinase, EC 2.7.2.3
   3-Phospho-D-glycerate + ATP <-> 3-Phospho-D-glyceroyl phosphate + ADP  (cytosol)
   Genes: WP_066052255.1

10. Glyceraldehyde-3-phosphate dehydrogenase, EC 1.2.1.59
   Glyceraldehyde 3-phosphate + Nicotinamide adenine dinucleotide + Phosphate <-> 3-Phospho-D-glyceroyl phosphate + H+ + Nicotinamide adenine dinucleotide - reduced  (cytosol)
   Genes: WP_066051407.1

11. Fructose 6-phosphate aldolase, EC 4.1.2
   D-Fructose 6-phosphate <-> Dihydroxyacetone + Glyceraldehyde 3-phosphate  (cytosol)

12. Fructose-bisphosphate aldolase, EC 4.1.2.13
   D-Fructose 1,6-bisphosphate <-> Dihydroxyacetone phosphate + Glyceraldehyde 3-phosphate  (cytosol)
   Genes: WP_066047705.1 or WP_066053712.1

13. Triose-phosphate isomerase, EC 5.3.1.1
   Dihydroxyacetone phosphate <-> Glyceraldehyde 3-phosphate  (cytosol)
   Genes: WP_066052249.1

14. Fructose-bisphosphatase, EC 3.1.3.11
   D-Fructose 1,6-bisphosphate + H2O -> D-Fructose 6-phosphate + Phosphate  (cytosol)
   Genes: WP_066054000.1

15. Phosphofructokinase, EC 2.7.1.11
   ATP + D-Fructose 6-phosphate -> ADP + D-Fructose 1,6-bisphosphate + H+  (cytosol)
   Genes: WP_066048499.1 or WP_066049360.1 or WP_066054021.1

16. Glucose-6-phosphate isomerase, EC 5.3.1.9
   D-Glucose 6-phosphate <-> D-Fructose 6-phosphate  (cytosol)
   Genes: WP_066052918.1

17. Glucose-6-phosphate phosphatase, EC 3.1.3.9
   D-Glucose 6-phosphate + H2O -> D-Glucose + Phosphate  (cytosol)
   Genes: WP_066052667.1

18. Hexokinase (D-glucose:ATP), EC 2.7.1.2
   ATP + D-Glucose -> ADP + D-Glucose 6-phosphate + H+  (cytosol)
   Genes: WP_066047864.1 or WP_066048497.1

19. 1,4-alpha-glucan branching enzyme (glycogen -> bglycogen), EC 2.4.1.18
   Glycogen -> Branching glycogen  (cytosol)
   Genes: WP_066046957.1

20. Glycogen phosphorylase, EC 2.4.1.1
   Branching glycogen + Phosphate -> D-Glucose 1-phosphate  (cytosol)
   Genes: WP_066053200.1

21. Glucose-1-phosphate adenylyltransferase, EC 2.7.7.27
   ATP + D-Glucose 1-phosphate + H+ -> ADPglucose + Diphosphate  (cytosol)
   Genes: WP_066052723.1 or WP_066052725.1

22. Glycogen synthase (ADPGlc), EC 2.4.1.21
   ADPglucose -> ADP + Glycogen + H+  (cytosol)
   Genes: WP_066047128.1 or WP_066052573.1

23. Glycogen phosphorylase
   Glycogen + Phosphate -> D-Glucose 1-phosphate  (cytosol)
   Genes: WP_066046957.1 or WP_066053200.1

Genes: WP_066046859.1, WP_082754410.1, WP_066052244.1, WP_066047705.1, WP_066053712.1, WP_066054000.1, WP_066052667.1, WP_066051407.1, WP_066051871.1, WP_066053722.1, WP_066046957.1, WP_066053200.1, WP_066047128.1, WP_066052573.1, WP_066052723.1, WP_066052725.1, WP_066047864.1, WP_066048497.1, WP_066046593.1, WP_066048623.1, WP_066054011.1, WP_082754337.1, WP_066048499.1, WP_066049360.1, WP_066054021.1, WP_066052918.1, WP_066052255.1, WP_066049587.1, WP_066052246.1, WP_066052346.1, WP_066052002.1, WP_066052249.1

Subsystem: Glycolysis / Gluconeogenesis